One subsystem of filtered-Reactions.tbl (DriesClose/Validation-PaRMMoSaHN), a genome-scale metabolic model of an organism or community that the file does not name: 5 reactions and 3 genes.

reaction | equation | compartment | EC | gene rule | PMID
L-serine ammonia-lyase | L-Serine => Pyruvate + NH3 | cytosol | 4.3.1.19, 4.2.1.16 | EABAIN_04440 and EABAIN_04445 | -
L-Serine hydro-lyase (deaminating) | L-Serine <=> H2O + Dehydroalanine | cytosol | 4.3.1.17, 4.2.1.13 | EABAIN_04440 and EABAIN_04445 | -
2-Aminoacrylate aminohydrolase | H2O + Dehydroalanine => Pyruvate + NH3 | cytosol | 4.3.1.17, 4.2.1.13 | EABAIN_04440 and EABAIN_04445 | -
5,10-Methylenetetrahydrofolate:glycine hydroxymethyltransferase | H2O + Glycine + 5-10-Methylenetetrahydrofolate <=> L-Serine + Tetrahydrofolate | cytosol | 2.1.2.1 | EABAIN_03080 | -
5,10-methylenetetrahydromethanopterin:glycine hydroxymethyltransferase | L-Serine + H4MPT => H2O + Glycine + 5,10-Methylenetetrahydromethanopterin | cytosol | 2.1.2.1 | EABAIN_03080 | -

Genes: EABAIN_04440, EABAIN_04445, EABAIN_03080

Subsystem: glycine betaine degradation III